Lysine biosynthesis in Corynebacterium jeikeium K411
Subsystem of KBase model GCF_000006605.1, a genome-scale metabolic model of Corynebacterium jeikeium K411. It holds 8 reactions and 6 genes.
The model file names no subsystems; reactions are grouped by the subsystem or pathway that their identifiers have in BiGG, VMH, KEGG or MetaCyc, so a group may be only a fragment of its pathway.

- L-2-Amino-6-oxopimelate => H2O + H+ + tetrahydrodipicolinate in the cytosol. rxn03012 (EC 3.5.99.-), no gene assigned. KEGG R04336.
- CoA + N-Succinyl-L-2-amino-6-oxopimelate => H2O + Succinyl-CoA + tetrahydrodipicolinate in the cytosol. Succinyl-CoA:2,3,4,5-tetrahydropyridine-2,6-dicarboxylate N-succinyltransferase (EC 2.3.1.117), encoded by JK_RS07160. KEGG R04365.
- H2O + N-Succinyl-L-2,6-diaminopimelate <=> Succinate + LL-2,6-Diaminopimelate in the cytosol. N-Succinyl-LL-2,6-diaminoheptanedioate amidohydrolase (EC 3.5.1.18), encoded by JK_RS07150. KEGG R02734.
- LL-2,6-Diaminopimelate <=> meso-2,6-Diaminopimelate in the cytosol. LL-2,6-Diaminoheptanedioate 2-epimerase (EC 5.1.1.7), encoded by JK_RS05755. KEGG R02735.
- ATP + meso-2,6-Diaminopimelate + UDP-N-acetylmuramoyl-L-alanyl-D-glutamate => ADP + Phosphate + H+ + UDP-N-acetylmuramoyl-L-alanyl-D-gamma-glutamyl-meso-2-6-diaminopimelate in the cytosol. UDP-N-acetylmuramoyl-L-alanyl-D-glutamate:(L)-meso-2,6-diaminoheptanedioate gamma-ligase (ADP-forming) (EC 6.3.2.13), encoded by JK_RS03885. KEGG R02788.
- ATP + Ala-Ala + UDP-N-acetylmuramoyl-L-alanyl-D-gamma-glutamyl-meso-2-6-diaminopimelate => ADP + Phosphate + H+ + UDP-N-acetylmuramoyl-L-alanyl-D-glutamyl-6-carboxy-L-lysyl-D-alanyl- D-alanine in the cytosol. UDP-N-acetylmuramoyl-L-alanyl-D-glutamyl-meso-2,6-diaminoheptanedioate:D-alanyl-D-alanine ligase(ADP-forming) (EC 6.3.2.10, 6.3.2.15), no gene assigned. KEGG R04617.
- H+ + meso-2,6-Diaminopimelate => CO2 + L-Lysine in the cytosol. meso-2,6-diaminoheptanedioate carboxy-lyase (L-lysine-forming) (EC 4.1.1.20), encoded by JK_RS10105 and JK_RS06960. KEGG R00451.
- NADPH + H+ + Dihydrodipicolinate => NADP + tetrahydrodipicolinate in the cytosol. 2,3,4,5-Tetrahydrodipicolinate:NADP+ oxidoreductase (EC 1.3.1.26), no gene assigned. KEGG R04199.

Genes: JK_RS05755, JK_RS03885, JK_RS10105, JK_RS06960, JK_RS07160, JK_RS07150